One subsystem of Path2Models BMID000000141300, a genome-scale metabolic model of Cronobacter sakazakii (strain ATCC BAA-894): 13 reactions and 20 genes.
The model assigns no subsystems; reactions are grouped by the KEGG pathway of their KEGG reaction, so a group may be only a fragment of its pathway. Arrows are two-way because the pipeline did not curate directions.

reaction | equation | compartment | EC | gene rule | PMID
UDP-N-acetylmuramoyl-L-alanyl-D-glutamyl-meso-2,6-diaminoheptanedioate:D-alanyl-D-alanine ligase(ADP-forming) | H(+) + UDP-N-acetylmuramoyl-L-alanyl-D-glutamyl-6-carboxy-L-lysyl-D-alanyl-D-alanine + ADP + phosphate <-> UDP-N-acetylmuramoyl-L-alanyl-D-gamma-glutamyl-meso-2,6-diaminoheptanedioate(4-) + ATP + D-alanyl-D-alanine | intracellular | 6.3.2.10, 6.3.2.15 | ESA_03252 or MetaCyc_GJ80_3242_MONOMER | -
D-alanine:D-alanine ligase (ADP-forming) | H(+) + D-alanyl-D-alanine + ADP + phosphate <-> 2 D-alanine zwitterion + ATP | intracellular | 6.3.2.4 | ESA_02926 or ESA_03246 or MetaCyc_GJ80_3236_MONOMER | -
UDP-N-acetylmuramoyl-L-alanyl-D-glutamyl-L-lysine:alanyl-D-alanine ligase (ADP-forming) | H(+) + ADP + UDP-N-acetyl-alpha-D-muramoyl-L-alanyl-gamma-D-glutamyl-L-lysyl-D-alanyl-D-alanine + phosphate <-> ATP + D-alanyl-D-alanine + UDP-N-acetylmuramoyl-L-alanyl-D-gamma-glutamyl-L-lysine(3-) | intracellular | 6.3.2.10 | ESA_03252 | -
UDP-N-acetylmuramoyl-L-alanyl-D-glutamate:(L)-meso-2,6-diaminoheptanedioate gamma-ligase (ADP-forming) | H(+) + UDP-N-acetylmuramoyl-L-alanyl-D-gamma-glutamyl-meso-2,6-diaminoheptanedioate(4-) + ADP + phosphate <-> ATP + meso-2,6-diaminopimelic acid dizwitterion + UDP-N-acetylmuramoyl-L-alanyl-D-glutamate(4-) | intracellular | 6.3.2.13 | ESA_03253 or MetaCyc_GJ80_3243_MONOMER | -
UDP-N-acetylmuramoyl-L-alanine:D-glutamate ligase(ADP-forming) | H(+) + ADP + phosphate + UDP-N-acetylmuramoyl-L-alanyl-D-glutamate(4-) <-> UDP-N-acetylmuramoyl-L-alaninate(3-) + ATP + D-glutamate | intracellular | 6.3.2.9 | ESA_03250 or MetaCyc_GJ80_3240_MONOMER | -
UDP-N-acetylmuramate:L-alanine ligase (ADP-forming) | H(+) + UDP-N-acetylmuramoyl-L-alaninate(3-) + ADP + phosphate <-> ATP + L-alanine zwitterion + UDP-N-acetyl-alpha-D-muramate | intracellular | 6.3.2.8 | ESA_03247 or MetaCyc_GJ80_3237_MONOMER | -
UDP-N-acetylmuramate:NADP+ oxidoreductase | H(+) + UDP-N-acetyl-3-O-(1-carboxylatovinyl)-alpha-D-glucosamine + NADPH <-> NADP(+) + UDP-N-acetyl-alpha-D-muramate | intracellular | 1.1.1.158 | - | -
undecaprenyl-diphosphate phosphohydrolase | H2O + Undecaprenyl diphosphate <-> H(+) + ditrans,octacis-undecaprenyl phosphate + phosphate | intracellular | 3.6.1.27 | ESA_00361 or MetaCyc_GJ80_356_MONOMER or MetaCyc_GJ80_2489_MONOMER | -
UDPMurAc(oyl-L-Ala-D-gamma-Glu-L-Lys-D-Ala-D-Ala):undecaprenyl-phosphate phospho-N-acetylmuramoyl-pentapeptide-transferase | undecaprenyldiphosphonato-N-acetylmuramoyl-L-alanyl-D-gamma-glutamyl-L-lysyl-D-alanyl-D-alanine + UMP(2-) <-> UDP-N-acetyl-alpha-D-muramoyl-L-alanyl-gamma-D-glutamyl-L-lysyl-D-alanyl-D-alanine + ditrans,octacis-undecaprenyl phosphate | intracellular | 2.7.8.13 | ESA_03251 | -
UDP-N-acetylmuramoyl-L-alanyl-gamma-D-glutamyl-meso-2,6-diaminopimeloyl-D-alanyl-D-alanine:undecaprenyl-phosphate phospho-N-acetylmuramoyl-pentapeptide-transferase | UDP-N-acetylmuramoyl-L-alanyl-D-glutamyl-6-carboxy-L-lysyl-D-alanyl-D-alanine + ditrans,octacis-undecaprenyl phosphate <-> N-acetylmuramoyl-L-alanyl-D-glutamyl-meso-2,6-diaminopimelyl-D-alanyl-D-alanine-diphosphoundecaprenol + UMP(2-) | intracellular | 2.7.8.13 | ESA_03251 or MetaCyc_GJ80_3241_MONOMER | -
UDP-N-acetyl-D-glucosamine:undecaprenyl-diphospho-N-acetylmuramoyl-L-alanyl-gamma-D-glutamyl-meso-2,6-diaminopimeloyl-D-alanyl-D-alanine 4-beta-N-acetylglucosaminlytransferase | H(+) + N-acetylmuramoyl-L-alanyl-D-glutamyl-meso-2,6-diaminopimelyl-D-alanyl-D-alanine-diphosphoundecaprenyl-N-acetylglucosamine + UDP <-> N-acetylmuramoyl-L-alanyl-D-glutamyl-meso-2,6-diaminopimelyl-D-alanyl-D-alanine-diphosphoundecaprenol + UDP-N-acetyl-alpha-D-glucosamine(2-) | intracellular | 2.4.1.227 | ESA_03248 or MetaCyc_GJ80_3238_MONOMER | -
Phosphoenolpyruvate:UDP-N-acetyl-D-glucosamine 1-carboxyvinyl-transferase | UDP-N-acetyl-alpha-D-glucosamine(2-) + phosphoenolpyruvate <-> UDP-N-acetyl-3-O-(1-carboxylatovinyl)-alpha-D-glucosamine + phosphate | intracellular | 2.5.1.7 | ESA_03582 or MetaCyc_GJ80_3572_MONOMER | -
UDP-N-acetyl-D-glucosamine:N-acetyl-alpha-D-muramyl(oyl-L-Ala-gamma-D-Glu-L-Lys-D-Ala-D-Ala)-diphosphoundecaprenol 4-beta-N-acetylglucosaminlytransferase | H(+) + undecaprenyldiphosphonato-N-acetyl-(N-acetylglucosaminyl)muramoyl-L-alanyl-gamma-D-glutamyl-L-lysyl-D-alanyl-D-alanine + UDP <-> undecaprenyldiphosphonato-N-acetylmuramoyl-L-alanyl-D-gamma-glutamyl-L-lysyl-D-alanyl-D-alanine + UDP-N-acetyl-alpha-D-glucosamine(2-) | intracellular | 2.4.1.227 | ESA_03248 or MetaCyc_GJ80_3238_MONOMER | -

Genes: ESA_03252, MetaCyc_GJ80_3242_MONOMER, ESA_03253, MetaCyc_GJ80_3243_MONOMER, ESA_03247, MetaCyc_GJ80_3237_MONOMER, ESA_03250, MetaCyc_GJ80_3240_MONOMER, ESA_02926, ESA_03246, MetaCyc_GJ80_3236_MONOMER, ESA_03582, MetaCyc_GJ80_3572_MONOMER, ESA_00361, MetaCyc_GJ80_356_MONOMER, MetaCyc_GJ80_2489_MONOMER, ESA_03248, MetaCyc_GJ80_3238_MONOMER, ESA_03251, MetaCyc_GJ80_3241_MONOMER

Subsystem: Peptidoglycan biosynthesis